One subsystem of AGORA2 Escherichia coli 95 0943, a genome-scale metabolic model of Escherichia coli 95 0943, version 2.01: 16 reactions and 34 genes.

1. 2-Hydroxy-3-oxoadipate glyoxylate-lyase (carboxylating)
   2-Hydroxy-3-oxoadipate + CO2 <=> 2-Oxoglutarate + glyoxylate + H+  (cytosol)
   Genes: EC950943_RS10500

2. glyoxalate carboligase, EC 4.1.1.47
   2 glyoxylate + H+ => 2-Hydroxy-3-oxopropanoate + CO2  (cytosol)
   Genes: EC950943_RS21465 or WP_001096881.1

3. hydroxypyruvate isomerase, EC 5.3.1.22
   3-hydroxypyruvate <=> 2-Hydroxy-3-oxopropanoate  (cytosol)
   Genes: EC950943_RS21460 or WP_000943570.1

4. tartronate semialdehyde reductase irreversible
   2-Hydroxy-3-oxopropanoate + H+ + NADH => D-glycerate + NAD+  (cytosol)
   Genes: (WP_001303675.1 or EC950943_RS05980 or WP_000765822.1 or EC950943_RS21455) or (WP_001303675.1 or EC950943_RS21455 or WP_000765822.1 or EC950943_RS05980)

5. Glycerate Kinase, EC 2.7.1.165, 2.7.1.31
   ATP + D-glycerate => D-Glycerate 2-phosphate + ADP + H+  (cytosol)
   Genes: EC950943_RS09390 or EC950943_RS13865

6. tartronate semialdehyde reductase, NADP, EC 1.1.1.60
   2-Hydroxy-3-oxopropanoate + H+ + NADPH <=> D-glycerate + NADP+  (cytosol)
   Genes: (WP_000765822.1 or EC950943_RS05980 or EC950943_RS21455 or WP_001303675.1) or (EC950943_RS21455 or EC950943_RS05980 or WP_000765822.1 or WP_001303675.1)

7. Glyoxylate Oxidase
   glyoxylate + H2O + NAD+ => 2 H+ + NADH + oxalate(2-)  (cytosol)
   Genes: WP_000115947.1 or WP_001075665.1 or WP_000048659.1 or WP_001301920.1 or WP_000153502.1

8. Glyoxylate synthase, reversible, EC 2.3.3.9
   CoA + H+ + L-malate <=> Acetyl-CoA + glyoxylate + H2O  (cytosol)
   Genes: 1005408.3.5056_44.peg

9. Formate Dehydrogenase, EC 1.2.1.2
   Formate + NAD+ => CO2 + NADH  (cytosol)
   Genes: EC950943_RS14865 or (EC950943_RS14875 or EC950943_RS14880) or EC950943_RS14870 or EC950943_RS14785 or EC950943_RS02070 or EC950943_RS02065 or EC950943_RS02050

10. Glycolaldehyde dehydrogenase, EC 1.2.1.21
   glycolaldehyde + H2O + NAD+ <=> glycolate + 2 H+ + NADH  (cytosol)
   Genes: EC950943_RS15140

11. lacaldehyde reductase (S-propane-1,2-diol forming), EC 1.1.1.77
   H+ + (S)-lactaldehyde + NADH <=> (S)-propane-1,2-diol + NAD+  (cytosol)
   Genes: (EC950943_RS07555 or WP_000013588.1) or (EC950943_RS07555 or WP_000013588.1)

12. Phosphoglycolate Phosphatase, EC 3.1.3.18
   2-phosphonatoglycolate(3-) + H2O => glycolate + phosphate  (cytosol)
   Genes: WP_000032691.1 or EC950943_RS04890

13. (R,R)-tartrate carboxy-lyase (D-glycerate-forming), irreversible
   H+ + L-tartrate => CO2 + D-glycerate  (cytosol)
   Genes: EC950943_RS13050 and EC950943_RS13050

14. L(+)-tartrate dehydratase, EC 4.2.1.32
   L-tartrate => H2O + Oxaloacetate  (cytosol)
   Genes: EC950943_RS06270 or EC950943_RS06275

15. tartrate dehydrogenase, EC 1.1.1.93
   NAD+ + L-tartrate <=> H+ + NADH + Oxaloglycolate  (cytosol)
   Genes: (EC950943_RS13050 and EC950943_RS13050) or (WP_000978495.1 or EC950943_RS13050)

16. meso-Tartaric acid:NAD+ oxidoreductase, EC 1.1.1.93
   NAD+ + meso-Tartrate <=> H+ + NADH + Oxaloglycolate  (cytosol)
   Genes: (EC950943_RS13050 and EC950943_RS13050) or (EC950943_RS13050 or WP_000978495.1)

Subsystem: Glyoxylate and dicarboxylate metabolism